Porphyrin and chlorophyll metabolism in an organism or community that the file does not name
Subsystem of allFastcore_output (diCenzo-GC/Tn-Core), a genome-scale metabolic model of an organism or community that the file does not name. It holds 24 reactions and 26 genes.
The model file names no subsystems; reactions are grouped by the subsystem or pathway that their identifiers have in BiGG, VMH, KEGG or MetaCyc, so a group may be only a fragment of its pathway.

reaction | equation | compartment | EC | gene rule | PMID
precorrin-6Y:NADP+ oxidoreductase | NADP + Precorrin 6B ⇌ H+ + NADPH + Precorrin 6A | cytosol | 1.3.1.54 | smc03189 | -
Precorrin 5 <=> Precorrin 6X | H2O + S-Adenosyl-L-methionine + Precorrin 5 ⇌ 2 H+ + Acetate + Precorrin 6A + S-Adenosyl-homocysteine | cytosol | 2.1.1.152 | smc03194 | -
S-Adenosyl-L-methionine:precorrin-4 C20-methyltransferase | H+ + Precorrin 2 + S-Adenosyl-L-methionine ⇌ Precorrin 3A + S-Adenosyl-homocysteine | cytosol | 2.1.1.130 | smc03191 | -
S-Adenosyl-L-methionine:1-precorrin-6Y C5,15-methyltransferase | Precorrin 6B + 2 S-Adenosyl-L-methionine ⇌ 2 H+ + CO2 + 2 S-Adenosyl-homocysteine + Precorrin 8 | cytosol | 2.1.1.132 | smc03188 or smc03188 | -
S-adenosyl-L-methionine:precorrin-4 C11 methyltransferase | S-Adenosyl-L-methionine + Precorrin 4 ⇌ H+ + S-Adenosyl-homocysteine + Precorrin 5 | cytosol | 2.1.1.133 | smc03187 | -
S-Adenosyl-L-methionine:uroporphyrin-III C-methyltransferase | 2 S-Adenosyl-L-methionine + UroporphyrinogenIII ⇌ 2 H+ + 2 S-Adenosyl-homocysteine + Precorrin 2 | cytosol | 2.1.1.107 | smc01053 or smb20987 or smc04284 | -
S-Adenosyl-L-methionine:precorrin-3B C17-methyltransferase | Precorrin 3B + S-Adenosyl-L-methionine ⇌ 2 H+ + S-Adenosyl-homocysteine + Precorrin 4 | cytosol | 2.1.1.131 | smc04285 or smc03190 | -
Precorrin 8X 11,12-methylmutase | H+ + Precorrin 8 ⇌ Hydrogenobyrinate | cytosol | 5.4.1.2, 5.4.99.61 | smc03192 | -
Nicotinate-nucleotide:dimethylbenzimidazole | Dimethylbenzimidazole + Nicotinate ribonucleotide ⇌ H+ + Niacin + alpha-Ribazole 5'-phosphate | cytosol | 2.4.2.21 | smc04214 | -
alpha-ribazole 5-phosphate phosphatase | H2O + alpha-Ribazole 5'-phosphate → H+ + Phosphate + alpha-Ribazole | cytosol | 3.1.3.73 | unknown gene | -
Adenosylcobalamin 5'-phosphate synthase | Adenosylcobinamide-GDP + alpha-Ribazole ⇌ GMP + Calomide | cytosol | 2.7.8.26 | smc04215 | -
5-Aminolevulinate hydro-lyase(adding 5-aminolevulinate and | 2 5-Aminolevulinate → H+ + 2 H2O + Porphobilinogen | cytosol | 4.2.1.24 | smc01766 | -
Porphobilinogen ammonia-lyase (polymerizing) | H2O + 4 Porphobilinogen → 4 NH3 + Hydroxymethylbilane | cytosol | 2.5.1.61, 4.3.1.8 | smc03231 | -
Hydroxymethylbilane hydro-lyase(cyclizing) | Hydroxymethylbilane ⇌ H2O + UroporphyrinogenIII | cytosol | 4.2.1.75 | smc03232 | -
rxn04413 | Adenosyl cobinamide + GTP ⇌ H+ + GDP + Adenosyl cobinamide phosphate | cytosol | 2.7.1.156 | smc04305 | -
adenosylcobyric acid:(R)-1-aminopropan-2-yl phosphate ligase | ATP + Adenosylcobyric acid + (R)-1-Aminopropan-2-yl phosphate ⇌ 2 H+ + ADP + Phosphate + Adenosyl cobinamide phosphate | cytosol | 6.3.1.10 | smc04279 | -
Adenosyl cobinamide phosphate guanyltransferase | H+ + GTP + Adenosyl cobinamide phosphate ⇌ PPi + Adenosylcobinamide-GDP | cytosol | 2.7.7.62 | smc04305 | -
Adenosyl cobinamide kinase | ATP + Adenosyl cobinamide ⇌ H+ + ADP + Adenosyl cobinamide phosphate | cytosol | 2.7.1.156 | smc04305 | -
cobaltochelatase | ATP + H2O + Hydrogenobyrinate diamide + Co2+ ⇌ 2 H+ + ADP + Phosphate + Cob(II)yrinate diamide | cytosol | 6.6.1.2 | smc00701 or smc00700 | -
cob(II)yrinic acid-a,c-diamide:FMN oxidoreductase | 2 Cob(II)yrinate diamide + FMNH2 ⇌ 2 H+ + FMN + 2 Cob(I)yrinate diamide | cytosol | 1.16.8.1 | smc00166 | -
ATP:cob(I)yrinic acid-a,c-diamide Cobeta-adenosyltransferase | ATP + Cob(I)yrinate diamide ⇌ Triphosphate + Adenosyl cobyrinate diamide | cytosol | 2.5.1.17 | smc04302 or smc00731 | -
adenosylcobyric acid synthase (glutamine-hydrolysing) | 4 ATP + 4 H2O + 4 L-Glutamine + Adenosyl cobyrinate diamide ⇌ 4 H+ + 4 ADP + 4 Phosphate + Adenosylcobyric acid + 4 L-Glutamate | cytosol | 6.3.5.10 | smc04309 | -
L-threonine-O-3-phosphate carboxy-lyase | H+ + L-Threonine phosphate → CO2 + (R)-1-Aminopropan-2-yl phosphate | cytosol | 4.1.1.81 | smc04281 | -
L-Glutamyl-tRNA(Glu) synthetase | H+ + ATP + L-Glutamine + tRNA-Glu → PPi + AMP + L-Glutamyl-tRNA-Glu | cytosol | 6.1.1.17, 6.1.1.24 | smc03172 | -